One subsystem of model (SysBioChalmers/EnzymeConstrained_humanModels), a genome-scale metabolic model of Homo sapiens: 48 reactions and 9 genes.

1. HMR 3053
   12,15,18,21-tetracosatetraenoyl-CoA + 11 CoA + 11 H2O + 11 NAD+ + 7 O2 -> 12 acetyl-CoA + 11 H+ + 7 H2O2 + 11 NADH  (peroxisome)

2. Acyl Coenzyme A Oxidase, EC 1.3.3.6
   hexacosanoyl-CoA + O2 -> (2E)-hexacosenoyl-CoA + H2O2  (peroxisome)
   Genes: ACOX3 or ACOX1
   Evidence: PMID 7876265, 17458872

3. Enoyl Coenzyme A Hydratase, EC 4.2.1.17
   (2E)-hexacosenoyl-CoA + H2O -> 3-hydroxyhexacosanoyl-CoA  (peroxisome)
   Genes: HADHA or EHHADH or ECI1 or ECI2
   Evidence: PMID 16385454, 8902629, 9089413

4. 3-Hydroxyacyl Coenzyme A Dehydrogenase, EC 1.1.1.35, 1.1.1.211
   3-hydroxyhexacosanoyl-CoA + NAD+ -> 3-oxohexacosanoyl-CoA + H+ + NADH  (peroxisome)
   Genes: ACAA1 or EHHADH or HSD17B4
   Evidence: PMID 16385454, 8902629, 9089413

5. HMR_3060, EC 2.3.1.16
   3-oxohexacosanoyl-CoA + CoA -> acetyl-CoA + tetracosanoyl-CoA  (peroxisome)
   Genes: ACAA1 or MYO5B
   Evidence: PMID 1679347

6. Acyl Coenzyme A Oxidase, EC 1.3.3.6
   O2 + tetracosanoyl-CoA -> (2E)-tetracosenoyl-CoA + H2O2  (peroxisome)
   Genes: ACOX3 or ACOX1

7. Enoyl Coenzyme A Hydratase, EC 4.2.1.17
   (2E)-tetracosenoyl-CoA + H2O -> 3-hydroxytetracosanoyl-CoA  (peroxisome)
   Genes: HADHA or EHHADH or ECI1 or ECI2

8. 3-Hydroxyacyl Coenzyme A Dehydrogenase, EC 1.1.1.35, 1.1.1.211
   3-hydroxytetracosanoyl-CoA + NAD+ -> 3-oxotetracosanoyl-CoA + H+ + NADH  (peroxisome)
   Genes: ACAA1 or EHHADH or HSD17B4

9. Acetyl Coenzyme A C-Acyltransferase, EC 2.3.1.16
   3-oxotetracosanoyl-CoA + CoA -> acetyl-CoA + docosanoyl-CoA  (peroxisome)
   Genes: ACAA1 or MYO5B

10. Acyl Coenzyme A Oxidase, EC 1.3.3.6
   docosanoyl-CoA + O2 -> (2E)-docosenoyl-CoA + H2O2  (peroxisome)
   Genes: ACOX3 or ACOX1

11. Enoyl Coenzyme A Hydratase, EC 4.2.1.17
   (2E)-docosenoyl-CoA + H2O -> 3-hydroxydocosanoyl-CoA  (peroxisome)
   Genes: HADHA or EHHADH or ECI1 or ECI2

12. 3-Hydroxyacyl Coenzyme A Dehydrogenase, EC 1.1.1.35, 1.1.1.211
   3-hydroxydocosanoyl-CoA + NAD+ -> 3-oxodocosanoyl-CoA + H+ + NADH  (peroxisome)
   Genes: ACAA1 or EHHADH or HSD17B4

13. Acetyl Coenzyme A C-Acyltransferase, EC 2.3.1.16
   3-oxodocosanoyl-CoA + CoA -> acetyl-CoA + eicosanoyl-CoA  (peroxisome)
   Genes: ACAA1 or MYO5B

14. Acyl Coenzyme A Oxidase, EC 1.3.3.6
   eicosanoyl-CoA + O2 -> (2E)-eicosenoyl-CoA + H2O2  (peroxisome)
   Genes: ACOX3 or ACOX1

15. Enoyl Coenzyme A Hydratase, EC 4.2.1.17
   (2E)-eicosenoyl-CoA + H2O -> 3-hydroxyeicosanoyl-CoA  (peroxisome)
   Genes: HADHA or EHHADH or ECI1 or ECI2

16. 3-Hydroxyacyl Coenzyme A Dehydrogenase, EC 1.1.1.35, 1.1.1.211
   3-hydroxyeicosanoyl-CoA + NAD+ -> 3-oxoeicosanoyl-CoA + H+ + NADH  (peroxisome)
   Genes: ACAA1 or EHHADH or HSD17B4

17. Acetyl Coenzyme A C-Acyltransferase, EC 2.3.1.16
   3-oxoeicosanoyl-CoA + CoA -> acetyl-CoA + stearoyl-CoA  (peroxisome)
   Genes: ACAA1 or MYO5B

18. HMR_3074, EC 1.3.3.6
   O2 + stearoyl-CoA -> (2E)-octadecenoyl-CoA + H2O2  (peroxisome)
   Genes: ACOX3 or ACOX1

19. Enoyl Coenzyme A Hydratase, EC 4.2.1.17
   (2E)-octadecenoyl-CoA + H2O -> 3-hydroxyoctadecanoyl-CoA  (peroxisome)
   Genes: HADHA or EHHADH or ECI1 or ECI2

20. 3-Hydroxyacyl Coenzyme A Dehydrogenase, EC 1.1.1.35, 1.1.1.211
   3-hydroxyoctadecanoyl-CoA + NAD+ -> 3-oxooctadecanoyl-CoA + H+ + NADH  (peroxisome)
   Genes: ACAA1 or EHHADH or HSD17B4

21. HMR_3077, EC 2.3.1.16
   3-oxooctadecanoyl-CoA + CoA -> acetyl-CoA + palmitoyl-CoA  (peroxisome)
   Genes: ACAA1 or MYO5B

22. HMR_3078, EC 1.3.3.6
   O2 + palmitoyl-CoA -> (2E)-hexadecenoyl-CoA + H2O2  (peroxisome)
   Genes: ACOX3 or ACOX1
   Evidence: PMID 17603022, 6240978, 7876265

23. HMR_3079, EC 4.2.1.17
   (2E)-hexadecenoyl-CoA + H2O -> (S)-3-hydroxyhexadecanoyl-CoA  (peroxisome)
   Genes: HADHA or EHHADH or ECI1 or ECI2
   Evidence: PMID 8012501, 8188243

24. HMR_3080, EC 1.1.1.35, 1.1.1.211
   (S)-3-hydroxyhexadecanoyl-CoA + NAD+ -> 3-oxopalmitoyl-CoA + H+ + NADH  (peroxisome)
   Genes: ACAA1 or EHHADH or HSD17B4
   Evidence: PMID 10231530, 10329704, 1550553, 1651711, 7150615, 8188243, 8687463, 9553139

25. HMR_3081, EC 2.3.1.16
   3-oxopalmitoyl-CoA + CoA -> acetyl-CoA + myristoyl-CoA  (peroxisome)
   Genes: ACAA1 or MYO5B
   Evidence: PMID 10706581, 1121274, 1679347, 3194209, 6378901, 8241273

26. HMR_3082, EC 1.3.3.6
   myristoyl-CoA + O2 -> (2E)-tetradecenoyl-CoA + H2O2  (peroxisome)
   Genes: ACOX3 or ACOX1
   Evidence: PMID 17603022, 6240978, 7876265

27. HMR_3083, EC 4.2.1.17
   (2E)-tetradecenoyl-CoA + H2O -> (S)-3-hydroxytetradecanoyl-CoA  (peroxisome)
   Genes: HADHA or EHHADH or ECI1 or ECI2
   Evidence: PMID 8012501, 8188243

28. HMR_3084, EC 1.1.1.35, 1.1.1.211
   (S)-3-hydroxytetradecanoyl-CoA + NAD+ -> 3-oxotetradecanoyl-CoA + H+ + NADH  (peroxisome)
   Genes: ACAA1 or EHHADH or HSD17B4
   Evidence: PMID 10231530, 10329704, 1550553, 1651711, 7150615, 8188243, 8687463, 9553139

29. HMR_3085, EC 2.3.1.16
   3-oxotetradecanoyl-CoA + CoA -> acetyl-CoA + lauroyl-CoA  (peroxisome)
   Genes: ACAA1 or MYO5B
   Evidence: PMID 1121274, 1679347, 3194209, 6378901, 8241273

30. HMR_3086, EC 1.3.3.6
   lauroyl-CoA + O2 -> (2E)-dodecenoyl-CoA + H2O2  (peroxisome)
   Genes: ACOX3 or ACOX1
   Evidence: PMID 17603022, 6240978, 7876265

31. HMR_3087, EC 4.2.1.17
   (2E)-dodecenoyl-CoA + H2O -> (S)-3-hydroxydodecanoyl-CoA  (peroxisome)
   Genes: HADHA or EHHADH or ECI1 or ECI2
   Evidence: PMID 8012501, 8188243

32. HMR_3088, EC 1.1.1.35, 1.1.1.211
   (S)-3-hydroxydodecanoyl-CoA + NAD+ -> 3-oxododecanoyl-CoA + H+ + NADH  (peroxisome)
   Genes: ACAA1 or EHHADH or HSD17B4
   Evidence: PMID 10231530, 10329704, 1550553, 1651711, 7150615, 8188243, 8687463, 9553139

33. HMR_3089, EC 2.3.1.16
   3-oxododecanoyl-CoA + CoA -> acetyl-CoA + decanoyl-CoA  (peroxisome)
   Genes: ACAA1 or MYO5B
   Evidence: PMID 1121274, 1679347, 3194209, 6378901, 8241273

34. HMR_3090, EC 1.3.3.6
   decanoyl-CoA + O2 -> (2E)-decenoyl-CoA + H2O2  (peroxisome)
   Genes: ACOX3 or ACOX1
   Evidence: PMID 17603022, 6240978, 7876265

35. HMR_3091, EC 4.2.1.17
   (2E)-decenoyl-CoA + H2O -> (S)-hydroxydecanoyl-CoA  (peroxisome)
   Genes: HADHA or EHHADH or ECI1 or ECI2
   Evidence: PMID 8012501, 8188243

36. HMR_3092, EC 1.1.1.35, 1.1.1.211
   (S)-hydroxydecanoyl-CoA + NAD+ -> 3-oxodecanoyl-CoA + H+ + NADH  (peroxisome)
   Genes: ACAA1 or EHHADH or HSD17B4
   Evidence: PMID 10231530, 10329704, 1550553, 1651711, 7150615, 8188243, 8687463, 9553139

37. HMR_3093, EC 2.3.1.16
   3-oxodecanoyl-CoA + CoA -> acetyl-CoA + octanoyl-CoA  (peroxisome)
   Genes: ACAA1 or MYO5B
   Evidence: PMID 1121274, 1679347, 3194209, 6378901, 8241273

38. Acyl Coenzyme A Oxidase, EC 1.3.3.6
   O2 + octanoyl-CoA -> (2E)-octenoyl-CoA + H2O2  (peroxisome)
   Genes: ACOX3 or ACOX1
   Evidence: PMID 13295225, 3597357

39. Enoyl Coenzyme A Hydratase, EC 4.2.1.17
   (2E)-octenoyl-CoA + H2O -> (S)-hydroxyoctanoyl-CoA  (peroxisome)
   Genes: HADHA or EHHADH or ECI1 or ECI2
   Evidence: PMID 8012501, 8188243, 13295248

40. 3-Hydroxyacyl Coenzyme A Dehydrogenase, EC 1.1.1.35, 1.1.1.211
   (S)-hydroxyoctanoyl-CoA + NAD+ -> 3-oxooctanoyl-CoA + H+ + NADH  (peroxisome)
   Genes: ACAA1 or EHHADH or HSD17B4
   Evidence: PMID 10231530, 10329704, 1550553, 1651711, 7150615, 8188243, 8687463, 9553139

41. Acetyl Coenzyme A C-Acyltransferase, EC 2.3.1.16
   3-oxooctanoyl-CoA + CoA -> acetyl-CoA + hexanoyl-CoA  (peroxisome)
   Genes: ACAA1 or MYO5B
   Evidence: PMID 1121274, 1679347, 3194209, 6378901, 8241273, 1550553

42. Acyl Coenzyme A Oxidase, EC 1.3.3.6
   hexanoyl-CoA + O2 -> (2E)-hexenoyl-CoA + H2O2  (peroxisome)
   Genes: ACOX3 or ACOX1
   Evidence: PMID 13295225, 3597357

43. Enoyl Coenzyme A Hydratase, EC 4.2.1.17
   (2E)-hexenoyl-CoA + H2O -> (S)-hydroxyhexanoyl-CoA  (peroxisome)
   Genes: HADHA or EHHADH or ECI1 or ECI2
   Evidence: PMID 8012501, 8188243

44. 3-Hydroxyacyl Coenzyme A Dehydrogenase, EC 1.1.1.35, 1.1.1.211
   (S)-hydroxyhexanoyl-CoA + NAD+ -> 3-oxohexanoyl-CoA + H+ + NADH  (peroxisome)
   Genes: ACAA1 or EHHADH or HSD17B4
   Evidence: PMID 10231530, 10329704, 1550553, 1651711, 7150615, 8188243, 8687463, 9553139

45. Acetyl Coenzyme A C-Acyltransferase, EC 2.3.1.16
   3-oxohexanoyl-CoA + CoA -> acetyl-CoA + butyryl-CoA  (peroxisome)
   Genes: ACAA1 or MYO5B
   Evidence: PMID 10806397, 1121274, 1679347, 1735445, 1979337, 2048733, 3194209, 6378901, 8241273, 1550553

46. Acyl Coenzyme A Oxidase, EC 1.3.3.6
   butyryl-CoA + O2 -> crotonyl-CoA + H2O2  (peroxisome)
   Genes: ACOX3 or ACOX1
   Evidence: PMID 13295225, 3597357

47. HMR_3103, EC 4.2.1.17
   crotonyl-CoA + H2O -> (S)-3-hydroxybutyryl-CoA  (peroxisome)
   Genes: HADHA or EHHADH or ECI1 or ECI2
   Evidence: PMID 1735445, 8012501, 8188243, 13295248

48. HMR_3104, EC 1.1.1.35, 1.1.1.211
   (S)-3-hydroxybutyryl-CoA + NAD+ -> acetoacetyl-CoA + H+ + NADH  (peroxisome)
   Genes: ACAA1 or EHHADH or HSD17B4
   Evidence: PMID 10231530, 10329704, 1651711, 1735445, 6773478, 7150615, 8188243, 8687463, 9553139

Genes: ACOX3, ACOX1, HADHA, EHHADH, ECI1, ECI2, ACAA1, HSD17B4, MYO5B

Subsystem: Beta oxidation of even-chain fatty acids (peroxisomal)